Glutamate metabolism in an organism or community that the file does not name
Subsystem of E. coli iJR904 (bioasp/meneco-pp), a genome-scale metabolic model of an organism or community that the file does not name. It holds 6 reactions.
The model file names no subsystems; reactions are grouped by the subsystem or pathway that their identifiers have in BiGG, VMH, KEGG or MetaCyc, so a group may be only a fragment of its pathway.

1. Glutaminase (GLUNpp), EC 1.4.1.13, 1.4.7.1, 3.5.1.2
   gln-L + H2O -> Ammonium + glu-L  (periplasm)

2. Glutamine synthetase (GLNS), EC 6.3.1.2
   ATP C10H12N5O13P3 + glu-L + Ammonium -> ADP C10H12N5O10P2 + H+ + Phosphate + gln-L  (cytosol)

3. Glutaminase (GLUN), EC 1.4.1.13, 1.4.7.1, 3.5.1.2
   gln-L + H2O -> glu-L + Ammonium  (cytosol)

4. Glutamate Decarboxylase (GLUDC), EC 4.1.1.15
   glu-L + H+ -> CO2 + 4-Aminobutanoate  (cytosol)

5. Glutamate dehydrogenase (NADP) (GLUDy), EC 1.4.1.13, 1.4.1.3, 1.4.1.4
   glu-L + H2O + NADP+ <-> H+ + 2-Oxoglutarate + NADPH + Ammonium  (cytosol)

6. Glutamate synthase (NADPH) (GLUSy), EC 1.4.1.13
   2-Oxoglutarate + gln-L + H+ + NADPH -> NADP+ + 2 glu-L  (cytosol)